adenosylcobinamide-GDP biosynthesis from cobyrinate a,c-diamide in Klebsiella pneumoniae subsp. pneumoniae HS11286
Subsystem of Klebsiella_pneumoniae_subsp._pneumoniae_HS11286_Metacyc (JunGeng/Microbiota-D3), a genome-scale metabolic model of Klebsiella pneumoniae subsp. pneumoniae HS11286. It holds 3 reactions and 3 genes.

1. adenosyl-cobyrate synthase;adenosyl-cobyric acid synthase, EC 6.3.5.10
   4 ATP + adenosyl-cob(III)yrinate a,c-diamide + 4 L-glutamine + 4 H2O → 4 ADP + adenosylcobyrate + 4 L-glutamate + 4 H+ + 4 phosphate  (system)
   Genes: KPHS_42480 [YP_005228548.1]

2. adenosylcobinamide-phosphate synthase, EC 6.3.1.10
   ATP + adenosylcobyrate + (R)-1-amino-2-propanol O-2-phosphate → adenosyl-cobinamide phosphate + ADP + H+ + phosphate  (system)
   Genes: KPHS_42630 [YP_005228563.1]

3. adenosylcobinamide-phosphate guanylyltransferase;GTP:adenosylcobinamide-phosphate guanylyltransferase;cobinamide phosphate guanylyltransferase, EC 2.7.7.62
   adenosyl-cobinamide phosphate + GTP + H+ → adenosylcobinamide-GDP + diphosphate  (system)
   Genes: KPHS_42470 [YP_005228547.1]

Genes: KPHS_42470, KPHS_42630, KPHS_42480